Pathway: Carbon metabolism - Bacteroides intestinalis
KEGG pathway bis01200
Organism: Bacteroides intestinalis (Prokaryotes > Bacteria > Bacteroidota > Bacteroides)
Derived from the reference map by orthology, which does not show that the pathway is active here.
Class: Pathway map

[Pentose phosphate pathway (Pentose phosphate cycle) (module M00004, complete in this genome)]
Step 1: beta-D-Glucose 6-phosphate => D-Glucono-1,5-lactone 6-phosphate. beta-D-Glucose 6-phosphate + NADP+ <=> D-Glucono-1,5-lactone 6-phosphate + NADPH + H+ (R02736, EC 1.1.1.363, 1.1.1.49). Catalysed by glucose-6-phosphate 1-dehydrogenase: zwf (DXK01_018635). Alternatively: beta-D-Glucose 6-phosphate + NAD+ <=> D-Glucono-1,5-lactone 6-phosphate + NADH + H+ (R10907, EC 1.1.1.363). Catalysed by glucose-6-phosphate 1-dehydrogenase: zwf.
Step 2: D-Glucono-1,5-lactone 6-phosphate => 6-Phospho-D-gluconate. D-Glucono-1,5-lactone 6-phosphate + H2O <=> 6-Phospho-D-gluconate (R02035, EC 3.1.1.31). Catalysed by 6-phosphogluconolactonase: pgl (DXK01_018630); 6-phosphogluconolactonase: DXK01_011590.
Step 3: 6-Phospho-D-gluconate => D-Ribulose 5-phosphate. 6-Phospho-D-gluconate + NADP+ <=> D-Ribulose 5-phosphate + CO2 + NADPH + H+ (R01528, EC 1.1.1.44). Catalysed by 6-phosphogluconate dehydrogenase: gnd (DXK01_018640). Alternatively: 6-Phospho-D-gluconate + NAD+ <=> D-Ribulose 5-phosphate + CO2 + NADH + H+ (R10221, EC 1.1.1.343). Catalysed by 6-phosphogluconate dehydrogenase: gnd.
Step 4: D-Ribulose 5-phosphate <=> D-Xylulose 5-phosphate (R01529, EC 5.1.3.1). Catalysed by ribulose-phosphate 3-epimerase: rpe (DXK01_000745).
Step 5: From the product of step 3: D-Ribulose 5-phosphate <=> D-Ribose 5-phosphate. D-Ribose 5-phosphate <=> D-Ribulose 5-phosphate (R01056, EC 5.3.1.6). Catalysed by ribose 5-phosphate isomerase A: rpiA (DXK01_016930); ribose 5-phosphate isomerase B: rpiB (DXK01_019390).
Step 6: D-Ribose 5-phosphate + D-Xylulose 5-phosphate <=> Sedoheptulose 7-phosphate + D-Glyceraldehyde 3-phosphate. Sedoheptulose 7-phosphate + D-Glyceraldehyde 3-phosphate <=> D-Ribose 5-phosphate + D-Xylulose 5-phosphate (R01641, EC 2.2.1.1). Catalysed by transketolase: DXK01_019385.
Step 7: Sedoheptulose 7-phosphate + D-Glyceraldehyde 3-phosphate <=> D-Erythrose 4-phosphate + D-Fructose 6-phosphate (R08575, EC 2.2.1.2). Catalysed by transaldolase: fsa (DXK01_020830).
Step 8: D-Erythrose 4-phosphate + D-Xylulose 5-phosphate <=> D-Fructose 6-phosphate + D-Glyceraldehyde 3-phosphate. D-Fructose 6-phosphate + D-Glyceraldehyde 3-phosphate <=> D-Erythrose 4-phosphate + D-Xylulose 5-phosphate (R01067, EC 2.2.1.1). Catalysed by transketolase: DXK01_019385.
Step 9: D-Fructose 6-phosphate <=> alpha-D-Glucose 6-phosphate. alpha-D-Glucose 6-phosphate <=> D-Fructose 6-phosphate (R13199, EC 5.3.1.9). Catalysed by glucose-6-phosphate isomerase: DXK01_000045.
Step 10: alpha-D-Glucose 6-phosphate <=> beta-D-Glucose 6-phosphate (R02739, EC 5.3.1.9). Catalysed by glucose-6-phosphate isomerase: DXK01_000045.

[Glycolysis (Embden-Meyerhof pathway), glucose => pyruvate (module M00001, complete in this genome)]
Step 1: alpha-D-Glucose => alpha-D-Glucose 6-phosphate. ATP + alpha-D-Glucose <=> ADP + alpha-D-Glucose 6-phosphate (R01786, EC 2.7.1.2). Catalysed by glucokinase: DXK01_000635, DXK01_002035, DXK01_009870, DXK01_018955.
Step 2: alpha-D-Glucose 6-phosphate <=> D-Fructose 6-phosphate. Reaction R13199 (DXK01_000045), as in step 9 of module M00004.
Step 3: D-Fructose 6-phosphate => D-Fructose 1,6-bisphosphate. ATP + D-Fructose 6-phosphate <=> ADP + D-Fructose 1,6-bisphosphate (R00756, EC 2.7.1.11). Catalysed by 6-phosphofructokinase 1: pfkA (DXK01_022170); ATP-dependent phosphofructokinase / diphosphate-dependent phosphofructokinase: DXK01_003635.
Step 4: D-Fructose 1,6-bisphosphate <=> Glycerone phosphate + D-Glyceraldehyde 3-phosphate (R01068, EC 4.1.2.13). Catalysed by fructose-bisphosphate aldolase, class II: DXK01_011330; fructose-bisphosphate aldolase, class I: DXK01_013085.
Step 5: Glycerone phosphate <=> D-Glyceraldehyde 3-phosphate. D-Glyceraldehyde 3-phosphate <=> Glycerone phosphate (R01015, EC 5.3.1.1). Catalysed by triosephosphate isomerase (TIM): DXK01_000900.
Step 6: D-Glyceraldehyde 3-phosphate <=> 3-Phospho-D-glyceroyl phosphate. D-Glyceraldehyde 3-phosphate + Orthophosphate + NAD+ <=> 3-Phospho-D-glyceroyl phosphate + NADH + H+ (R01061, EC 1.2.1.12). Catalysed by glyceraldehyde 3-phosphate dehydrogenase (phosphorylating): gap (DXK01_010440).
Step 7: 3-Phospho-D-glyceroyl phosphate <=> 3-Phospho-D-glycerate. ATP + 3-Phospho-D-glycerate <=> ADP + 3-Phospho-D-glyceroyl phosphate (R01512, EC 2.7.2.3). Catalysed by phosphoglycerate kinase: DXK01_020910.
Step 8: 3-Phospho-D-glycerate <=> 2-Phospho-D-glycerate. 2-Phospho-D-glycerate <=> 3-Phospho-D-glycerate (R01518, EC 5.4.2.11, 5.4.2.12). Catalysed by 2,3-bisphosphoglycerate-dependent phosphoglycerate mutase: gpmA (DXK01_015090); 2,3-bisphosphoglycerate-independent phosphoglycerate mutase: DXK01_003270; 2,3-bisphosphoglycerate-independent phosphoglycerate mutase: DXK01_008540.
Step 9: 2-Phospho-D-glycerate <=> Phosphoenolpyruvate. 2-Phospho-D-glycerate <=> Phosphoenolpyruvate + H2O (R00658, EC 4.2.1.11). Catalysed by enolase 1/2/3: DXK01_011190.
Step 10: Phosphoenolpyruvate => Pyruvate. ATP + Pyruvate <=> ADP + Phosphoenolpyruvate (R00200, EC 2.7.1.40). Catalysed by pyruvate kinase: pyk (DXK01_006400).

[Glycine cleavage system (module M00621, complete in this genome)]
Step 1: Glycine + Lipoylprotein <=> [Protein]-S8-aminomethyldihydrolipoyllysine + CO2 (R03425, EC 1.4.4.2). Catalysed by glycine cleavage system P protein (glycine dehydrogenase): gcvP (DXK01_018170).
Step 2: [Protein]-S8-aminomethyldihydrolipoyllysine + Tetrahydrofolate <=> Dihydrolipoylprotein + 5,10-Methylenetetrahydrofolate + Ammonia (R04125, EC 2.1.2.10). Catalysed by glycine cleavage system T protein (aminomethyltransferase): gcvT (DXK01_011305).
Step 3: Dihydrolipoylprotein => Lipoylprotein. Dihydrolipoylprotein + NAD+ <=> Lipoylprotein + NADH + H+ (R03815, EC 1.8.1.4). Catalysed by dihydrolipoyl dehydrogenase: lpdA (DXK01_005105), lpdA (DXK01_008440).
Step 4: From the substrate of step 2: Glycine + Tetrahydrofolate => Ammonia + 5,10-Methylenetetrahydrofolate. Glycine + Tetrahydrofolate + NAD+ <=> 5,10-Methylenetetrahydrofolate + Ammonia + CO2 + NADH + H+ (R01221, EC 1.4.1.27). Catalysed by glycine cleavage system P protein (glycine dehydrogenase): gcvP; dihydrolipoyl dehydrogenase: lpdA; glycine cleavage system T protein (aminomethyltransferase): gcvT; glycine cleavage system H protein: gcvH (DXK01_007120).

[Serine biosynthesis, glycerate-3P => serine (module M00020, complete in this genome)]
Step 1: 3-Phospho-D-glycerate => 3-Phosphonooxypyruvate. 3-Phospho-D-glycerate + NAD+ <=> 3-Phosphonooxypyruvate + NADH + H+ (R01513, EC 1.1.1.95). Catalysed by D-3-phosphoglycerate dehydrogenase / 2-oxoglutarate reductase: DXK01_018285.
Step 2: 3-Phosphonooxypyruvate => O-Phospho-L-serine. O-Phospho-L-serine + 2-Oxoglutarate <=> 3-Phosphonooxypyruvate + L-Glutamate (R04173, EC 2.6.1.52). Catalysed by phosphoserine aminotransferase: serC (DXK01_018290).
Step 3: O-Phospho-L-serine => L-Serine. O-Phospho-L-serine + H2O <=> L-Serine + Orthophosphate (R00582, EC 3.1.3.3). Catalysed by phosphoserine phosphatase: serB (DXK01_016080).

[Citrate cycle, first carbon oxidation, oxaloacetate => 2-oxoglutarate (module M00010, complete in this genome)]
Step 1: Oxaloacetate + Acetyl-CoA <=> Citrate. Citrate + CoA <=> Acetyl-CoA + H2O + Oxaloacetate (R00351, EC 2.3.3.1). Catalysed by citrate synthase: DXK01_022190.
Step 2: Citrate => Isocitrate. Citrate <=> cis-Aconitate + H2O (R01325, EC 4.2.1.3). Catalysed by aconitate hydratase: DXK01_022200. Then: Isocitrate <=> cis-Aconitate + H2O (R01900, EC 4.2.1.3). Catalysed by aconitate hydratase: DXK01_022200. Alternatively: Citrate <=> Isocitrate (R01324, EC 4.2.1.3). Catalysed by aconitate hydratase: DXK01_022200.
Step 3: Isocitrate => 2-Oxoglutarate. Isocitrate + NADP+ <=> Oxalosuccinate + NADPH + H+ (R01899, EC 1.1.1.42). Catalysed by isocitrate dehydrogenase: DXK01_022195. Then: Oxalosuccinate <=> 2-Oxoglutarate + CO2 (R00268, EC 1.1.1.42). Catalysed by isocitrate dehydrogenase: DXK01_022195. Alternatively: Isocitrate + NADP+ <=> 2-Oxoglutarate + CO2 + NADPH + H+ (R00267, EC 1.1.1.42). Catalysed by isocitrate dehydrogenase: DXK01_022195.

[Pyruvate oxidation, pyruvate => acetyl-CoA (module M00307, complete in this genome)]
Step 1: Pyruvate + Thiamin diphosphate => 2-(alpha-Hydroxyethyl)thiamine diphosphate. Reaction R00014. No gene is listed for this step.
Step 2: 2-(alpha-Hydroxyethyl)thiamine diphosphate + Enzyme N6-(lipoyl)lysine => [Dihydrolipoyllysine-residue acetyltransferase] S-acetyldihydrolipoyllysine + Thiamin diphosphate. Reaction R03270. No gene is listed for this step.
Step 3: [Dihydrolipoyllysine-residue acetyltransferase] S-acetyldihydrolipoyllysine => Acetyl-CoA + Enzyme N6-(dihydrolipoyl)lysine. Reaction R02569. No gene is listed for this step.
* Alternative to steps 1-3: Pyruvate => Acetyl-CoA. Pyruvate + CoA + NAD+ <=> Acetyl-CoA + CO2 + NADH + H+ (R00209, EC 1.2.1.104). Catalysed by dihydrolipoyl dehydrogenase: lpdA. Alternatively: 2 Reduced ferredoxin + Acetyl-CoA + CO2 + 2 H+ <=> 2 Oxidized ferredoxin + Pyruvate + CoA (R01196, EC 1.2.7.1, 1.2.7.11). Catalysed by 2-oxoglutarate/2-oxoacid ferredoxin oxidoreductase subunit alpha: DXK01_006605, vorB (DXK01_019410); 2-oxoglutarate/2-oxoacid ferredoxin oxidoreductase subunit beta: DXK01_006600, DXK01_019420; pyruvate-ferredoxin/flavodoxin oxidoreductase: nifJ (DXK01_021270). Alternatively: Pyruvate + CoA + Oxidized flavodoxin <=> Acetyl-CoA + CO2 + Reduced flavodoxin (R10866, EC 1.2.8.1). Catalysed by pyruvate-ferredoxin/flavodoxin oxidoreductase: nifJ.
Step 4: Enzyme N6-(dihydrolipoyl)lysine => Enzyme N6-(lipoyl)lysine. Enzyme N6-(dihydrolipoyl)lysine + NAD+ <=> Enzyme N6-(lipoyl)lysine + NADH + H+ (R07618, EC 1.8.1.4). Catalysed by dihydrolipoyl dehydrogenase: lpdA.

[Cysteine biosynthesis, serine => cysteine (module M00021, complete in this genome)]
Step 1: L-Serine => O-Acetyl-L-serine. L-Serine + Acetyl-CoA <=> O-Acetyl-L-serine + CoA (R00586, EC 2.3.1.30). Catalysed by serine O-acetyltransferase: DXK01_005460, DXK01_018795.
Step 2: O-Acetyl-L-serine + Hydrogen sulfide => L-Cysteine. O-Acetyl-L-serine + Hydrogen sulfide <=> L-Cysteine + Acetate (R00897, EC 2.5.1.47). Catalysed by cysteine synthase: cysK (DXK01_005465), cysK (DXK01_021480).

[Phosphate acetyltransferase-acetate kinase pathway, acetyl-CoA => acetate (module M00579, complete in this genome)]
Step 1: Acetyl-CoA <=> Acetyl phosphate. Acetyl-CoA + Orthophosphate <=> CoA + Acetyl phosphate (R00230, EC 2.3.1.8). Catalysed by phosphate acetyltransferase: pta (DXK01_002665).
Step 2: Acetyl phosphate <=> Acetate. ATP + Acetate <=> ADP + Acetyl phosphate (R00315, EC 2.7.2.1). Catalysed by acetate kinase: DXK01_002660.

[CAM (Crassulacean acid metabolism), light (module M00169, complete in this genome)]
Step 1: (S)-Malate <=> Pyruvate + CO2. (S)-Malate + NADP+ <=> Pyruvate + CO2 + NADPH + H+ (R00216, EC 1.1.1.40). Catalysed by malate dehydrogenase (oxaloacetate-decarboxylating)(NADP+): DXK01_021710.
Step 2: Pyruvate => Phosphoenolpyruvate. ATP + Pyruvate + Orthophosphate <=> AMP + Phosphoenolpyruvate + Diphosphate (R00206, EC 2.7.9.1). Catalysed by pyruvate, orthophosphate dikinase: DXK01_017705.

[Reductive citrate cycle (Arnon-Buchanan cycle) (module M00173, partly present)]
Step 1: Acetyl-CoA <=> Pyruvate. Reaction R01196 (DXK01_006605, vorB, DXK01_006600, DXK01_019420, nifJ), as in the alternative to steps 1-3 of module M00307. Alternatively: Reaction R10866 (nifJ), as in the alternative to steps 1-3 of module M00307.
Step 2: Pyruvate => Phosphoenolpyruvate. Reaction R00206 (DXK01_017705), as in step 2 of module M00169.
Step 3: Phosphoenolpyruvate => Oxaloacetate. Reaction R00345. No gene is listed for this step.
* Alternative to steps 2-3: Pyruvate => Oxaloacetate. ATP + Pyruvate + HCO3- <=> ADP + Orthophosphate + Oxaloacetate (R00344, EC 6.4.1.1). Catalysed by pyruvate carboxylase subunit B: DXK01_018350, DXK01_021110.
Step 4: Oxaloacetate <=> (S)-Malate. (S)-Malate + NAD+ <=> Oxaloacetate + NADH + H+ (R00342, EC 1.1.1.37). Catalysed by malate dehydrogenase: mdh (DXK01_000960), DXK01_002065.
Step 5: (S)-Malate <=> Fumarate. (S)-Malate <=> Fumarate + H2O (R01082, EC 4.2.1.2). Catalysed by fumarate hydratase, class I: DXK01_009010.
Step 6: Fumarate <=> Succinate. Quinone + Succinate <=> Hydroquinone + Fumarate (R02164, EC 1.3.5.1). Catalysed by succinate dehydrogenase flavoprotein subunit: DXK01_005675; succinate dehydrogenase iron-sulfur subunit: DXK01_005670; succinate dehydrogenase cytochrome b subunit: DXK01_005680.
Step 7: Succinate <=> Succinyl-CoA. Reaction R00405. No gene is listed for this step.
Step 8: Succinyl-CoA <=> 2-Oxoglutarate. 2 Reduced ferredoxin + Succinyl-CoA + CO2 + 2 H+ <=> 2 Oxidized ferredoxin + 2-Oxoglutarate + CoA (R01197, EC 1.2.7.11, 1.2.7.3). Catalysed by 2-oxoglutarate/2-oxoacid ferredoxin oxidoreductase subunit alpha: DXK01_006605, vorB; 2-oxoglutarate/2-oxoacid ferredoxin oxidoreductase subunit beta: DXK01_006600, DXK01_019420; 2-oxoglutarate ferredoxin oxidoreductase subunit delta: DXK01_019405; 2-oxoglutarate ferredoxin oxidoreductase subunit gamma: DXK01_019425.
Step 9: 2-Oxoglutarate <=> Isocitrate. Reaction R00267 (DXK01_022195), as in step 3 of module M00010.
Step 10: Isocitrate => cis-Aconitate. Reaction R01900 (DXK01_022200), as in step 2 of module M00010.
Step 11: cis-Aconitate => Citrate. Reaction R01325 (DXK01_022200), as in step 2 of module M00010.
Step 12: Citrate => (3S)-Citryl-CoA. Reaction R01322. No gene is listed for this step.
Step 13: (3S)-Citryl-CoA => Oxaloacetate + Acetyl-CoA. Reaction R00354. No gene is listed for this step.

[Semi-phosphorylative Entner-Doudoroff pathway, gluconate => glycerate-3P (module M00308, partly present)]
Step 1: D-Gluconic acid => 2-Dehydro-3-deoxy-D-gluconate. Reaction R01538. No gene is listed for this step.
Step 2: 2-Dehydro-3-deoxy-D-gluconate => 2-Dehydro-3-deoxy-6-phospho-D-gluconate. ATP + 2-Dehydro-3-deoxy-D-gluconate <=> ADP + 2-Dehydro-3-deoxy-6-phospho-D-gluconate (R01541, EC 2.7.1.45). Catalysed by 2-dehydro-3-deoxygluconokinase: DXK01_015165, DXK01_020250.
Step 3: 2-Dehydro-3-deoxy-6-phospho-D-gluconate <=> D-Glyceraldehyde 3-phosphate + Pyruvate (R05605, EC 4.1.2.14). Catalysed by 2-dehydro-3-deoxyphosphogluconate aldolase / (4S)-4-hydroxy-2-oxoglutarate aldolase: DXK01_015170.
Step 4: D-Glyceraldehyde 3-phosphate <=> 3-Phospho-D-glyceroyl phosphate. Reaction R01061 (gap), as in step 6 of module M00001.
Step 5: 3-Phospho-D-glyceroyl phosphate <=> 3-Phospho-D-glycerate. Reaction R01512 (DXK01_020910), as in step 7 of module M00001.

[Propanoyl-CoA metabolism, propanoyl-CoA => succinyl-CoA (module M00741, partly present)]
Step 1: Propanoyl-CoA => (S)-Methylmalonyl-CoA. Reaction R01859. No gene is listed for this step.
Step 2: (S)-Methylmalonyl-CoA => (R)-Methylmalonyl-CoA. (R)-Methylmalonyl-CoA <=> (S)-Methylmalonyl-CoA (R02765, EC 5.1.99.1). Catalysed by methylmalonyl-CoA/ethylmalonyl-CoA epimerase: mce (DXK01_011390).
Step 3: (R)-Methylmalonyl-CoA <=> Succinyl-CoA (R00833, EC 5.4.99.2). Catalysed by methylmalonyl-CoA mutase: scpA (DXK01_000010), mutA (DXK01_000015).

[Further reactions]
* (2S)-Ethylmalonyl-CoA <=> (2R)-Ethylmalonyl-CoA (R09979, EC 5.1.99.1). Catalysed by methylmalonyl-CoA/ethylmalonyl-CoA epimerase: mce.
* D-Erythrose 4-phosphate + Glycerone phosphate => Sedoheptulose 1,7-bisphosphate. Sedoheptulose 1,7-bisphosphate <=> Glycerone phosphate + D-Erythrose 4-phosphate (R01829, EC 4.1.2.13). Catalysed by fructose-bisphosphate aldolase, class II: DXK01_011330; fructose-bisphosphate aldolase, class I: DXK01_013085.
* Hydrogen peroxide => Oxygen. 2 Hydrogen peroxide <=> Oxygen + 2 H2O (R00009, EC 1.11.1.6). Catalysed by catalase: DXK01_005915.
* Glycine => L-Serine. 5,10-Methylenetetrahydrofolate + Glycine + H2O <=> Tetrahydrofolate + L-Serine (R00945, EC 2.1.2.1). Catalysed by glycine hydroxymethyltransferase: DXK01_016785.
* Hydroxypyruvate => D-Glycerate. D-Glycerate + NAD+ <=> Hydroxypyruvate + NADH + H+ (R01388, EC 1.1.1.29). Catalysed by glycerate dehydrogenase: DXK01_018390.
* Acetate => Acetyl-CoA. ATP + Acetate + CoA <=> AMP + Diphosphate + Acetyl-CoA (R00235, EC 6.2.1.1). Catalysed by acetyl-CoA synthetase: DXK01_002185.
* Formate + Tetrahydrofolate => 10-Formyltetrahydrofolate. Tetrahydrofolate + Formate + ATP <=> ADP + Orthophosphate + 10-Formyltetrahydrofolate (R00943, EC 6.3.4.3). Catalysed by formate--tetrahydrofolate ligase: DXK01_016790.
* 10-Formyltetrahydrofolate => 5,10-Methenyltetrahydrofolate. 5,10-Methenyltetrahydrofolate + H2O <=> 10-Formyltetrahydrofolate + H+ (R01655, EC 3.5.4.9). Catalysed by methylenetetrahydrofolate dehydrogenase (NADP+) / methenyltetrahydrofolate cyclohydrolase: folD (DXK01_013300); methenyltetrahydrofolate cyclohydrolase: DXK01_007985.
* 5,10-Methenyltetrahydrofolate => 5,10-Methylenetetrahydrofolate. 5,10-Methylenetetrahydrofolate + NADP+ <=> 5,10-Methenyltetrahydrofolate + NADPH (R01220, EC 1.5.1.5). Catalysed by methylenetetrahydrofolate dehydrogenase (NADP+) / methenyltetrahydrofolate cyclohydrolase: folD.
* 5,10-Methylenetetrahydrofolate => 5-Methyltetrahydrofolate. 5-Methyltetrahydrofolate + NAD+ <=> 5,10-Methylenetetrahydrofolate + NADH + H+ (R07168, EC 1.5.1.54). Catalysed by methylenetetrahydrofolate reductase (NADH): metF (DXK01_008405).
* Oxaloacetate => Phosphoenolpyruvate. ATP + Oxaloacetate <=> ADP + Phosphoenolpyruvate + CO2 (R00341, EC 4.1.1.49). Catalysed by phosphoenolpyruvate carboxykinase (ATP): pckA (DXK01_006555).
* D-Ribose 5-phosphate <=> 5-Phospho-alpha-D-ribose 1-diphosphate. ATP + D-Ribose 5-phosphate <=> AMP + 5-Phospho-alpha-D-ribose 1-diphosphate (R01049, EC 2.7.6.1). Catalysed by ribose-phosphate pyrophosphokinase: DXK01_016735.
* 2-Oxoglutarate => Succinyl-CoA. 2-Oxoglutarate + CoA + NAD+ <=> Succinyl-CoA + CO2 + NADH + H+ (R08549, EC 1.2.1.105). Catalysed by dihydrolipoyl dehydrogenase: lpdA; 2-oxoglutarate dehydrogenase E2 component (dihydrolipoamide succinyltransferase): DXK01_008450.
* alpha-D-Glucose 6-phosphate <=> beta-D-Fructose 6-phosphate (R02740, EC 5.3.1.9). Catalysed by glucose-6-phosphate isomerase: DXK01_000045.
* L-Serine => Ammonia + Pyruvate. L-Serine <=> Pyruvate + Ammonia (R00220, EC 4.3.1.17). Catalysed by L-serine dehydratase: DXK01_012870.

[Modules complete in this genome]
* Serine biosynthesis, glycerate-3P => serine (M00020)
* Cysteine biosynthesis, serine => cysteine (M00021)
* Citrate cycle, first carbon oxidation, oxaloacetate => 2-oxoglutarate (M00010)
* Glycolysis, core module involving three-carbon compounds (M00002)
* Pentose phosphate pathway (Pentose phosphate cycle) (M00004)
* PRPP biosynthesis, ribose-5P => PRPP (M00005)
* Pentose phosphate pathway, oxidative phase, glucose-6P => ribulose-5P (M00006)
* Glycolysis (Embden-Meyerhof pathway), glucose => pyruvate (M00001)
* Pentose phosphate pathway, non-oxidative phase, fructose-6P => ribose-5P (M00007)
* Glycine cleavage system (M00621)
* Phosphate acetyltransferase-acetate kinase pathway, acetyl-CoA => acetate (M00579)
* Pyruvate oxidation, pyruvate => acetyl-CoA (M00307)
* CAM (Crassulacean acid metabolism), light (M00169)
